Phenylalanine, tyrosine and tryptophan biosynthesis in Pseudomonas aeruginosa PAO1
Subsystem of genome-scale metabolic model for Pseudomonas aeruginosa PAO1 (medeirosfilho1/Integration-paeruginosa), a genome-scale metabolic model of Pseudomonas aeruginosa PAO1. It holds 13 reactions and 16 genes.

- 5-O--1-Carboxyvinyl-3-phosphoshikimate => Phosphate + H+ + Chorismate in the cytosol. 5-O-(1-Carboxyvinyl)-3-phosphoshikimate phosphate-lyase (EC 4.2.3.5), encoded by aroC. PROTEIN_ASSOCIATION: AroC
PROTEIN_CLASS: 4.2.3.5
SOURCE: iMO1056|Opt208964
DGR: -3.89
DGR_ERROR: 0.95
KEGG: R01714
METACYC: CHORISMATE-SYNTHASE-RXN.c
BIGG: ARO2|CH or S|CHORS
IMO1056: CHORS
KEGG_PATHWAY: Phenylalanine, tyrosine and tryptophan biosynthesis
METACYC_PATHWAY: ALL-CHORISMATE-PWY|ARO-PWY|AROMATIC-COMPOUNDS-BIOSYN|Amino-Acid-Biosynthesis|Biosynthesis|COMPLETE-ARO-PWY|Chorismate-Biosynthesis|PWY-6163|PWY-6165|PWY-6628|PWY-6629|PWY-6630
MODELSEED_PATHWAY: Scenario:Chorismate Synthesis/Erythrose4P and Phosphoenolpyruvate to Chorismate;Scenario:Common Pathway For Synthesis of Aromatic Co
- Chorismate => Prephenate in the cytosol. Chorismate pyruvatemutase (EC 5.4.99.5), encoded by (pheA) or (PA5184). PROTEIN_ASSOCIATION: PheA or PA5184
PROTEIN_CLASS: 5.4.99.5
SOURCE: iMO1056|Opt208964
DGR: -16.68
DGR_ERROR: 1.16
KEGG: R01715
METACYC: CHORISMATEMUT-RXN.c
BIGG: ARO7|CH or M|CHORM
IMO1056: CHORM
KEGG_PATHWAY: Phenylalanine, tyrosine and tryptophan biosynthesis
METACYC_PATHWAY: ALL-CHORISMATE-PWY|Amino-Acid-Biosynthesis|Biosynthesis|COMPLETE-ARO-PWY|IND-AMINO-ACID-SYN|PHENYLALANINE-SYN|PHESYN|POLYKETIDE-SYN|PWY-3461|PWY-3462|PWY-3481|PWY-6120|PWY-6627|PWY-6628|PWY-6630|SECONDARY-METABOLITE-BIOSYNTHESIS|TYROSINE-SYN|TYRSYN
MODELSEED_PATHWAY: Scenario:Chorismate Synthesis/Erythrose4P and Phospho
- H+ + Prephenate => H2O + CO2 + Phenylpyruvate in the cytosol. Prephenate hydro-lyase (decarboxylating) (EC 4.2.1.51, 4.2.1.91), encoded by (pheA) or (pheC). PROTEIN_ASSOCIATION: PheA or PheC
PROTEIN_CLASS: 4.2.1.51
SOURCE: iMO1056|Opt208964
DGR: -29.07
DGR_ERROR: 1.65
KEGG: R01373
METACYC: PREPHENATEDEHYDRAT-RXN.c
BIGG: PHA2|PPNDH
IMO1056: PPNDH
KEGG_PATHWAY: Phenylalanine, tyrosine and tryptophan biosynthesis
METACYC_PATHWAY: ALL-CHORISMATE-PWY|Amino-Acid-Biosynthesis|Biosynthesis|COMPLETE-ARO-PWY|IND-AMINO-ACID-SYN|PHENYLALANINE-SYN|PHESYN|PWY-6628
MODELSEED_PATHWAY: Scenario:Chorismate Synthesis/Erythrose4P and Phosphoenolpyruvate to Chorismate;Scenario:Phenylalanine and Tyrosine Branches from Chorismate/Chorismate to Tyrosine;Scenario:Phenylal
- NAD + Prephenate => NADH + CO2 + p-hydroxyphenylpyruvate in the cytosol. Prephenate:NAD+ oxidoreductase(decarboxylating) (EC 1.3.1.12), encoded by PA3164. PROTEIN_ASSOCIATION: PA3164
PROTEIN_CLASS: 1.3.1.12
SOURCE: iMO1056|Opt208964
DGR: -16.12
DGR_ERROR: 2.09
KEGG: R01728
METACYC: PREPHENATEDEHYDROG-RXN.c
BIGG: PPND|U52
IMO1056: PPND
KEGG_PATHWAY: Phenylalanine, tyrosine and tryptophan biosynthesis|Novobiocin biosynthesis
METACYC_PATHWAY: ALL-CHORISMATE-PWY|Amino-Acid-Biosynthesis|Biosynthesis|COMPLETE-ARO-PWY|IND-AMINO-ACID-SYN|PWY-6630|TYROSINE-SYN|TYRSYN
MODELSEED_PATHWAY: Scenario:Chorismate Synthesis/Erythrose4P and Phosphoenolpyruvate to Chorismate;Scenario:Phenylalanine and Tyrosine Branches from Chorismate/Chorismate to Tyrosine;Scenari
- NADP + Prephenate => NADPH + CO2 + p-hydroxyphenylpyruvate in the cytosol. Prephenate:NADP+ oxidoreductase(decarboxylating) (EC 1.3.1.13), encoded by PA3164. PROTEIN_ASSOCIATION: PA3164
PROTEIN_CLASS: 1.3.1.12
SOURCE: Opt208964
DGR: -16.12
DGR_ERROR: 2.09
KEGG: R01730
METACYC: PREPHENATE-DEHYDROGENASE-NADP+-RXN.c
BIGG: PPND2|TYR1
IMO1056: null
KEGG_PATHWAY: Phenylalanine, tyrosine and tryptophan biosynthesis
METACYC_PATHWAY: null
MODELSEED_PATHWAY: Scenario:Phenylalanine and Tyrosine Branches from Chorismate/Chorismate to Tyrosine;Scenario:Phenylalanine and Tyrosine Branches from Chorismate/Chorismate to Phenylalanine
REFERENCES: null
- Phosphate + H+ + 5-O--1-Carboxyvinyl-3-phosphoshikimate <=> Phosphoenolpyruvate + 3-phosphoshikimate in the cytosol. Phosphoenolpyruvate:3-phosphoshikimate (EC 2.5.1.19), encoded by pheA. PROTEIN_ASSOCIATION: PheA
PROTEIN_CLASS: 2.5.1.19
SOURCE: iMO1056|Opt208964
DGR: 10.33
DGR_ERROR: 0.68
KEGG: R03460
METACYC: 2.5.1.19-RXN.c
BIGG: ARO1_5|PSCVT|PSCVTi
IMO1056: PSCVT
KEGG_PATHWAY: Phenylalanine, tyrosine and tryptophan biosynthesis
METACYC_PATHWAY: ALL-CHORISMATE-PWY|ARO-PWY|AROMATIC-COMPOUNDS-BIOSYN|Amino-Acid-Biosynthesis|Biosynthesis|COMPLETE-ARO-PWY|Chorismate-Biosynthesis|PWY-6163|PWY-6165|PWY-6628|PWY-6629|PWY-6630
MODELSEED_PATHWAY: Scenario:Chorismate Synthesis/Erythrose4P and Phosphoenolpyruvate to Chorismate;Scenario:Common Pathway For Synthesis of Aromatic Compounds (
- H2O + Phosphoenolpyruvate + D-Erythrose4-phosphate => Phosphate + H+ + DAHP in the cytosol. Phosphoenolpyruvate:D-erythrose-4-phosphate (EC 2.5.1.54, 4.1.2.15), encoded by (PA1750) or (phzC2) or (PA2843) or (PA2943) or (phzC1). PROTEIN_ASSOCIATION: PA1750 or PhzC2 or PA2843 or PA2943 or PhzC1
PROTEIN_CLASS: 2.5.1.54
SOURCE: iMO1056|Opt208964
DGR: -2.65
DGR_ERROR: 0.99
KEGG: R01826
METACYC: DAHPSYN-RXN.c
BIGG: ARO3|ARO4|DAHPS|DDPA
IMO1056: DAHPS
KEGG_PATHWAY: Phenylalanine, tyrosine and tryptophan biosynthesis
METACYC_PATHWAY: 3-Dehydroquinate-Biosynthesis|ALL-CHORISMATE-PWY|ARO-PWY|AROMATIC-COMPOUNDS-BIOSYN|Amino-Acid-Biosynthesis|Biosynthesis|COMPLETE-ARO-PWY|Chorismate-Biosynthesis|PWY-6164|PWY-6628|PWY-6629|PWY-6630
MODELSEED_PATHWAY: Scenario:Chorismate Synthesis/Erythrose4P and Phosphoenolpyruvate to Chorismate;
- DAHP => Phosphate + H+ + 5-Dehydroquinate in the cytosol. 2-Dehydro-3-deoxy-D-arabino-heptonate 7-phosphate phosphate-lyase (EC 4.2.3.4), encoded by aroB. PROTEIN_ASSOCIATION: AroB
PROTEIN_CLASS: 4.2.3.4
SOURCE: iMO1056|Opt208964
DGR: -7.4
DGR_ERROR: 1.13
KEGG: R03083
METACYC: 3-DEHYDROQUINATE-SYNTHASE-RXN.c
BIGG: ARO1_1|DHQS
IMO1056: DHQS
KEGG_PATHWAY: Phenylalanine, tyrosine and tryptophan biosynthesis
METACYC_PATHWAY: 3-Dehydroquinate-Biosynthesis|ALL-CHORISMATE-PWY|ARO-PWY|AROMATIC-COMPOUNDS-BIOSYN|Amino-Acid-Biosynthesis|Biosynthesis|COMPLETE-ARO-PWY|Chorismate-Biosynthesis|PWY-6164|PWY-6628|PWY-6629|PWY-6630
MODELSEED_PATHWAY: Scenario:Chorismate Synthesis/Erythrose4P and Phosphoenolpyruvate to Chorismate;Scenario:Common Pathway For Synthe
- H2O + 3-Dehydroshikimate <=> 5-Dehydroquinate in the cytosol. 3-Dehydroquinate hydro-lyase (EC 4.2.1.10), encoded by (aroQ2) or (aroQ1). PROTEIN_ASSOCIATION: AroQ2 or AroQ1
PROTEIN_CLASS: 4.2.1.10
SOURCE: iMO1056|Opt208964
DGR: -8.48
DGR_ERROR: 0.97
KEGG: R03084
METACYC: 3-DEHYDROQUINATE-DEHYDRATASE-RXN.c
BIGG: ARO1_2|DHQD|DHQD1|DHQTi
IMO1056: DHQD1
KEGG_PATHWAY: Phenylalanine, tyrosine and tryptophan biosynthesis
METACYC_PATHWAY: ALL-CHORISMATE-PWY|ARO-PWY|AROMATIC-COMPOUNDS-BIOSYN|AROMATIC-COMPOUNDS-DEGRADATION|Amino-Acid-Biosynthesis|Biosynthesis|COMPLETE-ARO-PWY|Chorismate-Biosynthesis|Degradation|PWY-2504|PWY-6163|PWY-6165|PWY-6416|PWY-6628|PWY-6629|PWY-6630|PWY-6707|PWY-6954|QUINATEDEG-PWY|Quinate-Degradation
MODELSEED_PA
- NAD + Quinate <=> NADH + H+ + 5-Dehydroquinate in the cytosol. Quinate:NAD+ 5-oxidoreductase (EC 1.1.1.24, 1.1.1.282), encoded by aroE. PROTEIN_ASSOCIATION: AroE
PROTEIN_CLASS: 1.1.1.24
SOURCE: Curation
DGR: 2.3
DGR_ERROR: 1.11
KEGG: R01872
METACYC: RXN-7967.c.metaexp.NAD_NADH
BIGG: null
IMO1056: null
KEGG_PATHWAY: Phenylalanine, tyrosine and tryptophan biosynthesis
METACYC_PATHWAY: null
MODELSEED_PATHWAY: null
REFERENCES: null
- ATP + Shikimate => ADP + 3-phosphoshikimate in the cytosol. ATP:shikimate 3-phosphotransferase (EC 2.7.1.71), encoded by aroK. PROTEIN_ASSOCIATION: AroK
PROTEIN_CLASS: 2.7.1.71
SOURCE: iMO1056|Opt208964
DGR: -14.03
DGR_ERROR: 0.24
KEGG: R02412
METACYC: SHIKIMATE-KINASE-RXN.c
BIGG: ARO1_4|SHKK
IMO1056: SHKK
KEGG_PATHWAY: Phenylalanine, tyrosine and tryptophan biosynthesis
METACYC_PATHWAY: ALL-CHORISMATE-PWY|ARO-PWY|AROMATIC-COMPOUNDS-BIOSYN|Amino-Acid-Biosynthesis|Biosynthesis|COMPLETE-ARO-PWY|Chorismate-Biosynthesis|PWY-6163|PWY-6165|PWY-6628|PWY-6629|PWY-6630
MODELSEED_PATHWAY: Scenario:Chorismate Synthesis/Erythrose4P and Phosphoenolpyruvate to Chorismate;Scenario:Common Pathway For Synthesis of Aromatic Compounds (
- NADPH + H+ + 3-Dehydroshikimate <=> NADP + Shikimate in the cytosol. Shikimate:NADP+ 5-oxidoreductase (EC 1.1.1.25, 1.1.1.282), encoded by (aroE) or (PA0244). PROTEIN_ASSOCIATION: AroE or PA0244
PROTEIN_CLASS: 1.1.1.25
SOURCE: iMO1056|Opt208964
DGR: 0.75
DGR_ERROR: 1.14
KEGG: R02413
METACYC: RXN-7968.c.metaexp.NADP_NADPH|SHIKIMATE-5-DEHYDROGENASE-RXN.c
BIGG: ARO1_3|SHK3D|SHK3Dr
IMO1056: SHK3D
KEGG_PATHWAY: Phenylalanine, tyrosine and tryptophan biosynthesis
METACYC_PATHWAY: ALL-CHORISMATE-PWY|ARO-PWY|AROMATIC-COMPOUNDS-BIOSYN|Amino-Acid-Biosynthesis|Biosynthesis|COMPLETE-ARO-PWY|Chorismate-Biosynthesis|PWY-6163|PWY-6165|PWY-6628|PWY-6629|PWY-6630
MODELSEED_PATHWAY: Scenario:Chorismate Synthesis/Erythrose4P and Phosphoenolpyruvate to Chorismate;Scena
- NAD + Shikimate => NADH + H+ + 3-Dehydroshikimate in the cytosol. shikimate:NAD+ 3-oxidoreductase (EC 1.1.1.-, 1.1.1.282), no gene assigned. PROTEIN_ASSOCIATION: null
PROTEIN_CLASS: 1.1.1.282
SOURCE: Curation
DGR: 0.75
DGR_ERROR: 1.14
KEGG: R06847
METACYC: RXN-11174.c|RXN-7968.c.metaexp.NAD_NADH
BIGG: null
IMO1056: null
KEGG_PATHWAY: Phenylalanine, tyrosine and tryptophan biosynthesis
METACYC_PATHWAY: ALL-CHORISMATE-PWY|ARO-PWY|AROMATIC-COMPOUNDS-BIOSYN|AROMATIC-COMPOUNDS-DEGRADATION|Amino-Acid-Biosynthesis|Biosynthesis|COMPLETE-ARO-PWY|Chorismate-Biosynthesis|Degradation|PWY-6163|PWY-6165|PWY-6419|PWY-6628|PWY-6629|PWY-6630|Shikimate-Degradation
MODELSEED_PATHWAY: null
REFERENCES: null